Organism: Mus musculus
Category: Metabolic

## Reactions
1. NADH + Dihydroxyacetone phosphate + Hydrogen Ion => NAD + Glycerol 3-phosphate; catalyst: Glycerol-3-phosphate dehydrogenase [NAD(+)], cytoplasmic (Gpd1)
2. Isotetracosanoyl-CoA + Glycerol 3-phosphate => Coenzyme A + LPA(i-24:0/0:0); catalyst: Glycerol-3-phosphate acyltransferase 1, mitochondrial (Gpam)
3. Transport: LPA(i-24:0/0:0) [Mitochondrial Outer Membrane] => LPA(i-24:0/0:0) [Endoplasmic Reticulum Membrane]
4. Anteisotridecanoyl-CoA + LPA(i-24:0/0:0) => Coenzyme A + PA(i-24:0/a-13:0); catalyst: 1-acyl-sn-glycerol-3-phosphate acyltransferase beta (Agpat2)
5. Water + PA(i-24:0/a-13:0) => DG(i-24:0/a-13:0/0:0) + Phosphate; catalyst: Phosphatidate phosphatase LPIN1 (Lpin1)
6. DG(i-24:0/a-13:0/0:0) + Isopentadecanoyl-CoA => Coenzyme A + TG(i-24:0/a-13:0/i-15:0); catalyst: Diacylglycerol O-acyltransferase 1 (Dgat1)

## Linked pathways
Glycolysis via Dihydroxyacetone phosphate

## Proteins
Diacylglycerol O-acyltransferase 1 (Dgat1, Q9Z2A7); Glycerol-3-phosphate acyltransferase 1, mitochondrial (Gpam, Q61586); Phosphatidate phosphatase LPIN1 (Lpin1, Q91ZP3); 1-acyl-sn-glycerol-3-phosphate acyltransferase beta (Agpat2, Q8K3K7); Glycerol-3-phosphate dehydrogenase [NAD(+)], cytoplasmic (Gpd1, P13707)

## Metabolites
Anteisotridecanoyl-CoA; Coenzyme A; DG(i-24:0/a-13:0/0:0); Dihydroxyacetone phosphate; Glycerol 3-phosphate; Hydrogen Ion; Isopentadecanoyl-CoA; Isotetracosanoyl-CoA; LPA(i-24:0/0:0); NAD; NADH; PA(i-24:0/a-13:0); Phosphate; TG(i-24:0/a-13:0/i-15:0); Water

## Summary
A triglyceride (TG, triacylglycerol, TAG, or triacylglyceride) is an ester derived from glycerol and three fatty acids. Triglycerides are the main constituents of body fat in humans and other animals, as well as vegetable fat. They are also present in the blood to enable the bidirectional transference of adipose fat and blood glucose from the liver, and are a major component of human skin oils (Wikipedia). De novo biosynthesis of triglycerides is also known as the phosphatidic acid pathway, and it is mainly associated with the liver and adipose tissue. All membrane-localized enzymes are coloured dark green in the image. First, dihydroxyacetone phosphate (or glycerone phosphate) from glycolysis is used by the cytosolic enzyme glycerol-3-phosphate dehydrogenase [NAD(+)] to synthesize sn-glycerol 3-phosphate. Second, the mitochondrial outer membrane enzyme glycerol-3-phosphate acyltransferase esterifies an acyl-group to the sn-1 position of sn-glycerol 3-phosphate to form 1-acyl-sn-glycerol 3-phosphate (lysophosphatidic acid or LPA). The next three steps are localized to the endoplasmic reticulum membrane. The enzyme 1-acyl-sn-glycerol-3-phosphate acyltransferase converts LPA into phosphatidic acid (1,2-diacyl-sn-glycerol 3-phosphate) by esterifying an acyl-group to the sn-2 position of the glycerol backbone. Next, magnesium-dependent phosphatidate phosphatase catalyzes the conversion of phosphatidic acid into diacylglycerol. Last, the enzyme diacylglycerol O-acyltransferase synthesizes triacylglycerol from diacylglycerol and a fatty acyl-CoA.

Pathway: De Novo Triacylglycerol Biosynthesis TG(i-24:0/a-13:0/i-15:0) (SMP0104476, PW105516)